Carbon fixation pathways in prokaryotes - Acidipropionibacterium acidipropionici CGMCC 1.2230
KEGG pathway aaci00720
Organism: Acidipropionibacterium acidipropionici CGMCC 1.2230 (Prokaryotes > Bacteria > Actinomycetota > Acidipropionibacterium)
Genes are placed on KEGG's reference pathway by orthology. The organism may not use every step.
Class: Metabolism > Energy metabolism

Reductive citrate cycle (Arnon-Buchanan cycle) (module M00173, partly present)
1) Acetyl-CoA => Pyruvate. 2 Reduced ferredoxin + Acetyl-CoA + CO2 + 2 H+ <=> 2 Oxidized ferredoxin + Pyruvate + CoA (R01196, EC 1.2.7.1, 1.2.7.11). Catalysed by 2-oxoglutarate/2-oxoacid ferredoxin oxidoreductase subunit alpha: ASQ49_08960; 2-oxoglutarate/2-oxoacid ferredoxin oxidoreductase subunit beta: ASQ49_08955; pyruvate-ferredoxin/flavodoxin oxidoreductase: ASQ49_02235. Alternatively: Pyruvate + CoA + Oxidized flavodoxin <=> Acetyl-CoA + CO2 + Reduced flavodoxin (R10866, EC 1.2.8.1). Catalysed by pyruvate-ferredoxin/flavodoxin oxidoreductase: ASQ49_02235.
2) Pyruvate => Phosphoenolpyruvate. ATP + Pyruvate + Orthophosphate <=> AMP + Phosphoenolpyruvate + Diphosphate (R00206, EC 2.7.9.1). Catalysed by pyruvate, orthophosphate dikinase: ASQ49_01280.
3) Phosphoenolpyruvate => Oxaloacetate. Reaction R00345. No gene is listed for this step.
Alternative to steps 2-3: Pyruvate => Oxaloacetate. ATP + Pyruvate + HCO3- <=> ADP + Orthophosphate + Oxaloacetate (R00344, EC 6.4.1.1). Catalysed by pyruvate carboxylase: ASQ49_04845.
4) Oxaloacetate => (S)-Malate. (S)-Malate + NAD+ <=> Oxaloacetate + NADH + H+ (R00342, EC 1.1.1.37). Catalysed by malate dehydrogenase: ASQ49_09730.
5) (S)-Malate <=> Fumarate. (S)-Malate <=> Fumarate + H2O (R01082, EC 4.2.1.2). Catalysed by fumarate hydratase, class II: fumC (ASQ49_05505).
6) Fumarate <=> Succinate. Quinone + Succinate <=> Hydroquinone + Fumarate (R02164, EC 1.3.5.1). Catalysed by succinate dehydrogenase flavoprotein subunit: sdhA (ASQ49_11225), sdhA (ASQ49_13910); succinate dehydrogenase iron-sulfur subunit: ASQ49_11230, ASQ49_13905; succinate dehydrogenase cytochrome b subunit: ASQ49_11220, ASQ49_13915.
7) Succinate => Succinyl-CoA. ATP + Succinate + CoA <=> ADP + Orthophosphate + Succinyl-CoA (R00405, EC 6.2.1.5). Catalysed by succinyl-CoA synthetase alpha subunit: ASQ49_09665; succinyl-CoA synthetase beta subunit: ASQ49_09660.
8) Succinyl-CoA => 2-Oxoglutarate. 2 Reduced ferredoxin + Succinyl-CoA + CO2 + 2 H+ <=> 2 Oxidized ferredoxin + 2-Oxoglutarate + CoA (R01197, EC 1.2.7.11, 1.2.7.3). Catalysed by 2-oxoglutarate/2-oxoacid ferredoxin oxidoreductase subunit alpha: ASQ49_08960; 2-oxoglutarate/2-oxoacid ferredoxin oxidoreductase subunit beta: ASQ49_08955.
9) 2-Oxoglutarate => Isocitrate. Isocitrate + NADP+ <=> 2-Oxoglutarate + CO2 + NADPH + H+ (R00267, EC 1.1.1.42). Catalysed by isocitrate dehydrogenase: ASQ49_09740.
10) Isocitrate => cis-Aconitate. Isocitrate <=> cis-Aconitate + H2O (R01900, EC 4.2.1.3). Catalysed by aconitate hydratase A / 2-methylisocitrate dehydratase: acnA (ASQ49_13365).
11) cis-Aconitate => Citrate. Citrate <=> cis-Aconitate + H2O (R01325, EC 4.2.1.3). Catalysed by aconitate hydratase A / 2-methylisocitrate dehydratase: acnA.
12) Citrate => (3S)-Citryl-CoA. Reaction R01322. No gene is listed for this step.
13) (3S)-Citryl-CoA => Oxaloacetate + Acetyl-CoA. Reaction R00354. No gene is listed for this step.

Further reactions
(S)-Methylmalonyl-CoA => (R)-Methylmalonyl-CoA. (R)-Methylmalonyl-CoA <=> (S)-Methylmalonyl-CoA (R02765, EC 5.1.99.1). Catalysed by methylmalonyl-CoA/ethylmalonyl-CoA epimerase: ASQ49_12265.
(R)-Methylmalonyl-CoA <=> Succinyl-CoA (R00833, EC 5.4.99.2). Catalysed by methylmalonyl-CoA mutase: ASQ49_15585, ASQ49_15590.
3-Methylfumaryl-CoA => (3S)-Citramalyl-CoA. 3-Methylfumaryl-CoA + H2O <=> (3S)-Citramalyl-CoA (R09282, EC 4.2.1.153). Catalysed by 3-methylfumaryl-CoA hydratase: ASQ49_06830.
Formate + Tetrahydrofolate => 10-Formyltetrahydrofolate. Tetrahydrofolate + Formate + ATP <=> ADP + Orthophosphate + 10-Formyltetrahydrofolate (R00943, EC 6.3.4.3). Catalysed by formate--tetrahydrofolate ligase: ASQ49_04380.
10-Formyltetrahydrofolate => 5,10-Methenyltetrahydrofolate. 5,10-Methenyltetrahydrofolate + H2O <=> 10-Formyltetrahydrofolate + H+ (R01655, EC 3.5.4.9). Catalysed by methylenetetrahydrofolate dehydrogenase (NADP+) / methenyltetrahydrofolate cyclohydrolase: ASQ49_09715.
5,10-Methenyltetrahydrofolate => 5,10-Methylenetetrahydrofolate. 5,10-Methylenetetrahydrofolate + NADP+ <=> 5,10-Methenyltetrahydrofolate + NADPH (R01220, EC 1.5.1.5). Catalysed by methylenetetrahydrofolate dehydrogenase (NADP+) / methenyltetrahydrofolate cyclohydrolase: ASQ49_09715.
5,10-Methylenetetrahydrofolate => 5-Methyltetrahydrofolate. 5-Methyltetrahydrofolate + NAD+ <=> 5,10-Methylenetetrahydrofolate + NADH + H+ (R07168, EC 1.5.1.54). Catalysed by methylenetetrahydrofolate reductase (NADH): ASQ49_14925.

Other genes on the map
ASQ49_14240: acetyl-coenzyme
ASQ49_14245: acetyl-coenzyme
